Path2Models BMID000000142065: Glucosinolate biosynthesis
Organism: Lactobacillus fermentum (strain CECT 5716)
3 reactions and 1 gene.
The model assigns no subsystems; reactions are grouped by the KEGG pathway of their KEGG reaction, so a group may be only a fragment of its pathway. Arrows are two-way because the pipeline did not curate directions.

- 3-methyl-2-oxobutanoate + L-glutamate <=> L-valine zwitterion + 2-oxoglutarate in the intracellular. L-Valine:2-oxoglutarate aminotransferase (EC 2.6.1.42, 2.6.1.6), encoded by LC40_0245. KEGG R01214.
- 2-oxoglutarate + L-isoleucine zwitterion <=> (S)-3-methyl-2-oxovalerate + L-glutamate in the intracellular. L-Isoleucine:2-oxoglutarate aminotransferase (EC 2.6.1.42, 2.6.1.67), encoded by LC40_0245. KEGG R02199.
- 4-methyl-2-oxopentanoate + L-glutamate <=> L-leucine zwitterion + 2-oxoglutarate in the intracellular. L-Leucine:2-oxoglutarate aminotransferase (EC 2.6.1.42, 2.6.1.6, 2.6.1.67), encoded by LC40_0245. KEGG R01090.